Lactobacillus rhamnosus strain Lr073 (Tjmoutinho/Lactobacillus): Methane metabolism
Organism: Lacticaseibacillus rhamnosus
3 reactions and 8 genes.
The model file names no subsystems; reactions are grouped by the subsystem or pathway that their identifiers have in BiGG, VMH, KEGG or MetaCyc, so a group may be only a fragment of its pathway.

1. ATP:D-fructose-6-phosphate 1-phosphotransferase, EC 2.7.1.11
   ATP + D-fructose-6-phosphate <=> ADP + H+ + D-fructose-1,6-bisphosphate  (cytosol)
   Genes: 47715__SBML_DOT[SBML_DOT__peg_._703 or 47715__SBML_DOT[SBML_DOT__peg_._2238

2. D-Fructose-1,6-bisphosphate 1-phosphohydrolase, EC 3.1.3.11
   H2O + D-fructose-1,6-bisphosphate => Phosphate + D-fructose-6-phosphate  (cytosol)
   Genes: 47715__SBML_DOT[SBML_DOT__peg_._1147 or 47715__SBML_DOT[SBML_DOT__peg_._2967

3. D-fructose-1,6-bisphosphate D-glyceraldehyde-3-phosphate-lyase (glycerone-phosphate-forming), EC 4.1.2.13
   D-fructose-1,6-bisphosphate <=> Glycerone-phosphate + Glyceraldehyde3-phosphate  (cytosol)
   Genes: 47715__SBML_DOT[SBML_DOT__peg_._1371 or 47715__SBML_DOT[SBML_DOT__peg_._2759 or 47715__SBML_DOT[SBML_DOT__peg_._36 or 47715__SBML_DOT[SBML_DOT__peg_._504

Genes: 47715__SBML_DOT[SBML_DOT__peg_._703, 47715__SBML_DOT[SBML_DOT__peg_._2238, 47715__SBML_DOT[SBML_DOT__peg_._1147, 47715__SBML_DOT[SBML_DOT__peg_._2967, 47715__SBML_DOT[SBML_DOT__peg_._1371, 47715__SBML_DOT[SBML_DOT__peg_._2759, 47715__SBML_DOT[SBML_DOT__peg_._36, 47715__SBML_DOT[SBML_DOT__peg_._504